Purine metabolism in an organism or community that the file does not name
Subsystem of AAA028N15 (celawson87/reverseEcology), a genome-scale metabolic model of an organism or community that the file does not name. It holds 24 reactions and 13 genes.
The model file names no subsystems; reactions are grouped by the subsystem or pathway that their identifiers have in BiGG, VMH, KEGG or MetaCyc, so a group may be only a fragment of its pathway.

reaction | equation | compartment | EC | gene rule | PMID
Deoxyadenosine aminohydrolase | H2O + H+ + Deoxyadenosine => NH3 + Deoxyinosine | cytosol | 3.5.4.4 | AAA028N15_CDS_619 | -
Deoxyinosine:orthophosphate ribosyltransferase | Phosphate + H+ + Deoxyinosine <=> HYXN + deoxyribose-1-phosphate | cytosol | 2.4.2.1, 2.4.2.4 | AAA028N15_CDS_727 or AAA028N15_CDS_666 | -
IMP:pyrophosphate phosphoribosyltransferase | PRPP + HYXN => PPi + IMP | cytosol | 2.4.2.8 | AAA028N15_CDS_64 | -
IMP:NAD+ oxidoreductase | H2O + NAD + IMP <=> NADH + H+ + XMP | cytosol | 1.1.1.205 | AAA028N15_CDS_667 or AAA028N15_CDS_726 | -
IMP:L-aspartate ligase (GDP-forming) | GTP + L-Aspartate + IMP => Phosphate + GDP + 2 H+ + Adenylosuccinate | cytosol | 6.3.4.4 | AAA028N15_CDS_437 | -
N6-(1,2-Dicarboxyethyl)AMP AMP-lyase | Adenylosuccinate <=> AMP + Fumarate | cytosol | 4.3.2.2 | AAA028N15_CDS_435 | -
1-(5'-Phosphoribosyl)-5-amino-4-(N-succinocarboxamide)-imidazole | SAICAR <=> Fumarate + AICAR | cytosol | 4.3.2.2 | AAA028N15_CDS_435 | -
inosine:orthophosphate ribosyltransferase | Phosphate + H+ + Inosine <=> HYXN + Ribose 1-phosphate | cytosol | 2.4.2.1, 2.4.2.15 | AAA028N15_CDS_727 or AAA028N15_CDS_666 | -
Xanthosine:orthophosphate ribosyltransferase | Phosphate + H+ + Xanthosine <=> XAN + Ribose 1-phosphate | cytosol | 2.4.2.-, 2.4.2.1 | AAA028N15_CDS_727 or AAA028N15_CDS_666 | -
XMP:pyrophosphate phosphoribosyltransferase | PRPP + XAN => PPi + XMP | cytosol | 2.4.2.22, 2.4.2.8 | AAA028N15_CDS_64 | -
Adenosine:orthophosphate ribosyltransferase | Phosphate + H+ + Adenosine <=> Adenine + Ribose 1-phosphate | cytosol | 2.4.2.1 | AAA028N15_CDS_727 or AAA028N15_CDS_666 | -
AMP:pyrophosphate phosphoribosyltransferase | PRPP + Adenine => PPi + AMP | cytosol | 2.4.2.7, 2.4.2.8 | AAA028N15_CDS_352 | -
Deoxyadenosine:orthophosphate ribosyltransferase | Phosphate + H+ + Deoxyadenosine <=> Adenine + deoxyribose-1-phosphate | cytosol | 2.4.2.1 | AAA028N15_CDS_727 or AAA028N15_CDS_666 | -
Deoxyguanosine:orthophosphate ribosyltransferase | Phosphate + H+ + Deoxyguanosine <=> Guanine + deoxyribose-1-phosphate | cytosol | 2.4.2.1, 2.4.2.4 | AAA028N15_CDS_727 or AAA028N15_CDS_666 | -
GMP:pyrophosphate phosphoribosyltransferase | PRPP + Guanine => PPi + GMP | cytosol | 2.4.2.22, 2.4.2.7, 2.4.2.8 | AAA028N15_CDS_64 | -
guanosine:orthophosphate ribosyltransferase | Phosphate + H+ + Guanosine <=> Guanine + Ribose 1-phosphate | cytosol | 2.4.2.1, 2.4.2.15 | AAA028N15_CDS_727 or AAA028N15_CDS_666 | -
ATP:nucleoside-diphosphate phosphatransferase | ATP + dADP <=> ADP + dATP | cytosol | 2.7.4.6 | AAA028N15_CDS_907 | -
ATP:adenosine 5'-phosphotransferase | ATP + Adenosine <=> ADP + AMP | cytosol | 2.7.1.20, 2.7.1.74 | AAA028N15_CDS_599 | -
Adenosine aminohydrolase | H2O + H+ + Adenosine => NH3 + Inosine | cytosol | 3.5.4.4 | AAA028N15_CDS_619 | -
ATP:nucleoside-diphosphate phosphatransferase | ATP + IDP <=> ADP + ITP | cytosol | 2.7.4.6 | AAA028N15_CDS_907 | -
1-(5-Phospho-D-ribosyl)-5-amino-4-imidazolecarboxylate carboxy-lyase | H+ + 5'-Phosphoribosyl-4-carboxy-5-aminoimidazole => CO2 + AIR | cytosol | 4.1.1.21 | AAA028N15_CDS_653 | -
ATP:nucleoside-diphosphate phosphatransferase | ATP + dGDP <=> ADP + dGTP | cytosol | 2.7.4.6 | AAA028N15_CDS_907 | -
dGTP triphosphohydrolase | H2O + dGTP <=> H+ + Deoxyguanosine + Triphosphate | cytosol | 3.1.5.1 | AAA028N15_CDS_211 | -
ATP:nucleoside-diphosphate phosphatransferase | ATP + GDP <=> ADP + GTP | cytosol | 2.7.4.6 | AAA028N15_CDS_907 | -